One subsystem of Path2Models BMID000000140906, a genome-scale metabolic model of Corynebacterium diphtheriae (strain CDCE 8392): 7 reactions and 8 genes.
The model assigns no subsystems; reactions are grouped by the KEGG pathway of their KEGG reaction, so a group may be only a fragment of its pathway. Arrows are two-way because the pipeline did not curate directions.

- 2 H(+) + 3 H2O + 3 NADP(+) + hydrogen selenide <-> 5 H(+) + selenous acid + 3 NADPH in the intracellular. Hydrogen selenide:NADP+ oxidoreductase (EC 1.8.1.2, 1.8.1.9), encoded by CDCE8392_2262. KEGG R03596.
- diphosphate(3-) + AMP + Sem-tRNA(Met) <-> L-selenomethionine + ATP + tRNA(Met) in the intracellular. Selenomethionine:tRNAMet ligase (AMP-forming) (EC 6.1.1.10), encoded by CDCE8392_0784. KEGG R04773.
- 5 H(+) + L-selenomethionine + tetrahydropteroyltri-L-glutamate(4-) <-> 5 H(+) + selenohomocysteine + 5-methyltetrahydropteroyltri-L-glutamate(4-) in the intracellular. 5-methyltetrahydropteroyltri-L-glutamate:L-selenohomocysteine Se-methyltransferase (EC 2.1.1.13, 2.1.1.14), encoded by CDCE8392_1160 or CDCE8392_2067 or MetaCyc_GHJP_2125_MONOMER. KEGG R09365.
- 2 H(+) + NH4(+) + pyruvate + selenohomocysteine <-> 2 H(+) + L-selenocystathionine + H2O in the intracellular. Selenocystathionine L-homocysteine-lyase (deaminating) (EC 4.4.1.8), encoded by CDCE8392_1633 or MetaCyc_GHJP_1671_MONOMER. KEGG R04941.
- H(+) + L-alanine zwitterion + an oxidized electron acceptor + hydrogen selenide <-> AH2 + L-selenocysteine zwitterion in the intracellular. L-selenocysteine selenide-lyase (L-alanine-forming) (EC 4.4.1.16), encoded by CDCE8392_1195. KEGG R03599.
- H2O + Se-methyl-L-selenocysteine zwitterion <-> NH4(+) + pyruvate + methylselenol in the intracellular. Se-methyl-L-selenocysteine methaneselenol-lyase (deaminating; pyruvate-forming) (EC 4.4.1.16), encoded by CDCE8392_1195. KEGG R09366.
- 2 H2O + 2 NADP(+) + methylselenol <-> 2 H(+) + Methylselenic acid + 2 NADPH in the intracellular. methaneselenol:NADP+ oxidoreductase (EC 1.8.1.9), encoded by CDCE8392_2262. KEGG R09372.

Genes: CDCE8392_2262, CDCE8392_0784, CDCE8392_1195, CDCE8392_1633, MetaCyc_GHJP_1671_MONOMER, CDCE8392_1160, CDCE8392_2067, MetaCyc_GHJP_2125_MONOMER

Subsystem: Selenocompound metabolism